Cardiolipin Biosynthesis CL(14:0/14:1(11Z)/20:1(11Z)/22:0) (SMP0007592, PW008450)

Organism: Saccharomyces cerevisiae
Category: Metabolite Pathway / Metabolic

Reactions:
1. Hydrogen Ion + Glycerone phosphate + NADPH => NADP + Glycerol 3-phosphate
2. (2E)-Hexadecenoyl-CoA + Glycerol 3-phosphate => Coenzyme A + 1-palmitoylglycerol 3-phosphate; catalysed by Glycerol-3-phosphate O-acyltransferase (GPT2, SCT1)
3. Palmityl-CoA + 1-palmitoylglycerol 3-phosphate => Coenzyme A + PA(14:0/14:1(11Z)); catalysed by oleoyl-CoA: lysophosphatidate acyltransferase (LOA1, ALE1, TGL4, SLC1, TGL5)
4. Transport: PA(14:0/14:1(11Z)) [Mitochondrial Outer Membrane] => PA(14:0/14:1(11Z)) [Inner Membrane]; transporter: Ups1/Mdm35p heterodimer (UPS1, MDM35)
5. Transport: PA(14:0/14:1(11Z)) [Endoplasmic Reticulum] => PA(14:0/14:1(11Z)) [Mitochondrial Outer Membrane]; transporter: ERMES COMPLEX (MMM1, MDM12, MDM10, MDM34)
6. PA(14:0/14:1(11Z)) + Cytidine triphosphate + Hydrogen Ion => CDP-DG(14:0/14:1(11Z)) + Pyrophosphate; catalysed by Phosphatidate cytidylyltransferase (CDS1, TAM41); EC 2.7.7.41
7. CDP-DG(14:0/14:1(11Z)) + Glycerol 3-phosphate => Cytidine monophosphate + PGP(16:0/16:0) + Hydrogen Ion; catalysed by CDP-diacylglycerol--glycerol-3-phosphate 3-phosphatidyltransferase (PGS1); EC 2.7.8.5
8. Water + PGP(16:0/16:0) => PG(16:0/16:0) + Phosphate; catalysed by Phosphatidylglycerophosphatase GEP4, mitochondrial (GEP4); EC 3.1.3.27
9. PG(16:0/16:0) + CDP-DG(20:1(11Z)/22:0) => Cytidine monophosphate + Hydrogen Ion + CL(14:0/14:1(11Z)/20:1(11Z)/22:0); catalysed by Cardiolipin synthase (CMP-forming) (CRD1); EC 2.7.8.41
10. CL(14:0/14:1(11Z)/20:1(11Z)/22:0) => CL(14:0/14:1(11Z)/20:1(11Z)/22:0) (the change is not specified)
11. CL(14:0/14:1(11Z)/20:1(11Z)/22:0) => 1-MLCL(0:0/16:0/16:0/16:0); catalysed by lipase Cldp1 (CENPK1137D_3078)
12. 1-MLCL(0:0/16:0/16:0/16:0) => 2-MLCL(16:0/16:0/16:0/0:0)
13. 2-MLCL(16:0/16:0/16:0/0:0) => 2-MLCL(16:0/16:0/16:0/0:0) (the change is not specified)
14. 2-MLCL(16:0/16:0/16:0/0:0) => CL(14:0/14:1(11Z)/20:1(11Z)/22:0); catalysed by transacylase Taz1p (CENPK1137D_1833)

Proteins:
Glycerol-3-phosphate O-acyltransferase 2 (GPT2, P36148); Glycerol-3-phosphate O-acyltransferase 1 (SCT1, P32784); acyl-CoA:lyso-phospholipid acyltransferase (ALE1, Q08548); Probable 1-acyl-sn-glycerol-3-phosphate acyltransferase (SLC1, P33333); Lipase 4 (TGL4, P36165); Lysophosphatidic acid:oleoyl-CoA acyltransferase 1 (LOA1, Q06508); Lipase 5 (TGL5, Q12043); CDP-diacylglycerol--glycerol-3-phosphate 3-phosphatidyltransferase (PGS1, P25578); Phosphatidate cytidylyltransferase, mitochondrial (TAM41, P53230); Phosphatidylglycerophosphatase GEP4, mitochondrial (GEP4, P38812); Protein UPS1, mitochondrial (UPS1, Q05776); Mitochondrial distribution and morphology protein 34 (MDM34, P53083); Phosphatidate cytidylyltransferase (CDS1, P38221); Mitochondrial distribution and morphology protein 35 (MDM35, O60200); Maintenance of mitochondrial morphology protein 1 (MMM1, P41800); Mitochondrial distribution and morphology protein 10 (MDM10, P18409); Mitochondrial distribution and morphology protein 12 (MDM12, Q92328); Cardiolipin synthase (CMP-forming) (CRD1, Q07560); lipase Cldp1 (CENPK1137D_3078, N1P9W4); transacylase Taz1p (CENPK1137D_1833, N1NWI7)

Metabolites:
(2E)-Hexadecenoyl-CoA; 1-MLCL(0:0/16:0/16:0/16:0); 1-palmitoylglycerol 3-phosphate; 2-MLCL(16:0/16:0/16:0/0:0); CDP-DG(14:0/14:1(11Z)); CDP-DG(20:1(11Z)/22:0); CL(14:0/14:1(11Z)/20:1(11Z)/22:0); Coenzyme A; Cytidine monophosphate; Cytidine triphosphate; Glycerol 3-phosphate; Glycerone phosphate; Hydrogen Ion; NADP; NADPH; PA(14:0/14:1(11Z)); PG(16:0/16:0); PGP(16:0/16:0); Palmityl-CoA; Phosphate; Pyrophosphate; Water

Description:
The biosynthesis of cardiolipin (CL) begins in the endoplasmic reticulum. Glycerone phosphate interacts with an NADPH resulting in the release of NADP and glycerol 3-phosphate. Glycerol 3-phosphate reacts with glycerol-3-phosphate O-acyltransferase resulting in the release of 1-acyl-sn-glycerol 3-phosphate (lysophosphatidic acid or LysoPA). The resulting compound reacts with an acyl-CoA via lysophosphatidate acyltransferase, resulting in the release of a phosphatidic acid (PA or 1,2-diacyl-sn-glycerol 3-phosphate). Phosphatidic acid is transported to the mitochondrial outer membrane. Once in, it gets transported into the mitochondrial inner membrane. The phosphatidic acid reacts with cytidine triphosphate through a phosphatidate cytidyltransferase resulting in the release of a CDP-diacylglycerol (CDP-DG). The resulting compound reacts with a glycerol 3-phosphate through a CDP-diacylglycerol-glycerol-3-phosphate 3-phosphatidyltransferase resulting in the release of cytidine monophosphate and phosphatidylglycerophosphate (PGP). PGP reacts with phosphatidylglycerophosphatase GEP4 resulting in the release of phosphatidylglycerol (PG). PG reacts with a CDP-DG through a cardiolipin synthase resulting in the release of CL and cytidine monophosphate. Cardiolipin remodelling begins with the removal of an acyl chain to form 1-monolysocardiolipin (1-MLCL) via the lipase Cld1p. This is followed by the enzyme Taz1p transferring an acyl chain from a phospholipid (e.g. phosphatidylcholine) to reform cardiolipin.

References:
PMID 8196651, PMID 7961476, PMID 15210723, PMID 7476212, PMID 8789261, PMID 9169874, PMID 11544256, PMID 8196765, PMID 24374639, PMID 7608137, PMID 1332308, PMID 8972579, PMID 8203164